One subsystem of AGORA2 Bacillus cereus str Schrouff, a genome-scale metabolic model of Bacillus cereus str Schrouff, version 2.01: 17 reactions and 26 genes.

1. 4-amino-5-hydroxymethyl-2-methylpyrimidine synthetase
   5-amino-1-(5-phospho-D-ribosyl)imidazole + H2O => 4-Amino-5-hydroxymethyl-2-methylpyrimidine + glycolaldehyde + 0.5 O2 + phosphate  (cytosol)
   Genes: IAW_RS22930

2. hydroxymethylpyrimidine kinase (ATP), EC 2.7.1.49
   4-Amino-5-hydroxymethyl-2-methylpyrimidine + ATP => 4-Amino-2-methyl-5-phosphomethylpyrimidine + ADP + H+  (cytosol)
   Genes: IAW_RS20610

3. phosphomethylpyrimidine kinase, EC 2.7.4.7
   4-Amino-2-methyl-5-phosphomethylpyrimidine + ATP => 2-Methyl-4-amino-5-hydroxymethylpyrimidine diphosphate + ADP  (cytosol)
   Genes: 718221.3.4231_18.peg

4. thiamine-phosphate diphosphorylase, EC 2.5.1.3
   2-Methyl-4-amino-5-hydroxymethylpyrimidine diphosphate + 4-Methyl-5-(2-phosphoethyl)-thiazole + H+ => Diphosphate + Thiamin monophosphate  (cytosol)
   Genes: IAW_RS27335

5. thiamine-phosphate kinase, EC 2.7.4.16
   ATP + Thiamin monophosphate => ADP + Thiamine diphosphate  (cytosol)

6. Thiamin Pyrophosphatase, EC 3.6.1.-, 3.6.1.15
   H2O + Thiamine diphosphate => H+ + phosphate + Thiamin monophosphate  (cytosol)
   Genes: WP_000815946.1

7. Thiamine-phosphate diphosphorylase
   2-Methyl-4-amino-5-hydroxymethylpyrimidine diphosphate + 4-Methyl-5-[2-(phosphonooxy)ethyl]-1,3-thiazole-2-carboxylate + 2 H+ <=> CO2 + Diphosphate + Thiamin monophosphate  (cytosol)
   Genes: 718221.3.5477_5.peg

8. 4-amino-2-methyl-5-phosphomethylpyrimidine synthetase
   5-amino-1-(5-phospho-D-ribosyl)imidazole + H2O + NAD+ => 4-Amino-2-methyl-5-phosphomethylpyrimidine + 2 Formate + 3 H+ + NADH  (cytosol)

9. 4-amino-2-methyl-5-phosphomethylpyrimidine synthetase
   5-amino-1-(5-phospho-D-ribosyl)imidazole + S-Adenosyl-L-methionine => 4-Amino-2-methyl-5-phosphomethylpyrimidine + carbon monoxide + 5-Deoxyadenosine + Formate + 2 H+ + L-methionine  (cytosol)
   Genes: 718221.3.4565_16.peg

10. Glycine oxidase, EC 1.4.3.19
   Glycine + O2 => Hydrogen peroxide + Iminoglycine  (cytosol)
   Genes: 718221.3.4235.peg

11. Thiazole synthase
   1-deoxy-D-xylulose 5-phosphate + Iminoglycine + Thiocarboxy-[ThiS protein] <=> 2-[(2R,5Z)-2-Carboxy-4-methylthiazol-5(2H)-ylidene]ethyl phosphate + 2 H2O + H+ + [ThiS protein]  (cytosol)
   Genes: 718221.3.4233.peg

12. Glycine oxidase, EC 1.4.3.19, 1.4.3.3
   Glycine + H2O + O2 => glyoxylate + Hydrogen peroxide + Ammonium  (cytosol)
   Genes: IAW_RS20630 or WP_016078108.1

13. tRNA uracil 4-sulfurtransferase
   Adenylyl-[ThiS protein] + S-sulfanylcysteine-[IscS protein] + NADPH <=> AMP + HS-[IscS protein] + NADP+ + Thiocarboxy-[ThiS protein]  (cytosol)
   Genes: 718221.3.241_21.peg

14. thiazole phosphate synthesis
   ATP + L-cysteine + 1-deoxy-D-xylulose 5-phosphate + L-tyrosine => 4-Hydroxy-benzyl alcohol + 4-Methyl-5-(2-phosphoethyl)-thiazole + L-alanine + AMP + CO2 + H2O + H+ + Diphosphate  (cytosol)
   Genes: IAW_RS20620 and IAW_RS20625 and IAW_RS20615 and (WP_001020767.1 or IAW_RS02475 or WP_000439896.1 or IAW_RS02300 or WP_000973781.1) and unknown genes

15. Thiamin Pyrophosphokinase (Ec 2.7.6.2)
   ATP + Thiamin => AMP + H+ + Thiamine diphosphate  (cytosol)
   Genes: IAW_RS05150

16. thiaminase, EC 3.5.99.2
   H2O + Thiamin => 4-Amino-5-hydroxymethyl-2-methylpyrimidine + 4-Methyl-5-(2-hydroxyethyl)-thiazole + H+  (cytosol)
   Genes: IAW_RS11885 or (WP_016077280.1 or IAW_RS04150)

17. hydroxyethylthiazole kinase, EC 2.7.1.50
   4-Methyl-5-(2-hydroxyethyl)-thiazole + ATP => 4-Methyl-5-(2-phosphoethyl)-thiazole + ADP + H+  (cytosol)
   Genes: WP_016078586.1 or IAW_RS27330

Subsystem: Thiamine metabolism